AGORA2 Escherichia coli O104 H4 str H112180282: Nitrogen metabolism
Organism: Escherichia coli O104 H4 str H112180282
7 reactions and 6 genes.

1. carbamate hydro-lyase, EC 4.2.1.104
   Cyanate + H2O => Carbamate  (cytosol)
   Genes: WP_000616241.1 or I1C_RS0103390

2. carbamate hydro-lyase, EC 4.2.1.104
   Carbamate + 2 H+ <=> CO2 + Ammonium  (cytosol)
   Genes: WP_000616241.1 or I1C_RS0103390

3. Cyanate C-N-lyase
   Cyanate + H+ + Bicarbonate <=> Carbamate + CO2  (cytosol)
   Genes: I1C_RS0103390 or WP_000616241.1

4. NADH:hydroxylamine oxidoreductase
   H2O + NAD+ + Ammonium <=> 2 H+ + Hydroxylamine + NADH  (cytosol)
   Genes: I1C_RS0106205 or WP_000458817.1

5. nitric oxide dioxygenase, EC 1.14.12.17
   NADH + 2 Nitric oxide + 2 O2 => H+ + NAD+ + 2 Nitrate  (cytosol)
   Genes: 1038927.6.5019_88.peg

6. nitric oxide dioxygenase, EC 1.14.12.17
   NADPH + 2 Nitric oxide + 2 O2 => H+ + NADP+ + 2 Nitrate  (cytosol)
   Genes: 1038927.6.5019_88.peg

7. Ureidoglycolate hydrolase, EC 3.5.3.19
   H2O + 2 H+ + (-)-Ureidoglycolate => CO2 + glyoxylate + 2 Ammonium  (cytosol)
   Genes: I1C_RS0104185

Genes: WP_000616241.1, I1C_RS0103390, I1C_RS0106205, WP_000458817.1, 1038927.6.5019_88.peg, I1C_RS0104185